One subsystem of Paracoccus_seperateNitrification_completeMedia (Riemer1818/cattlelyst_models_2021), a genome-scale metabolic model of Paracoccus denitrificans: 22 reactions and 17 genes.
The model file names no subsystems; reactions are grouped by the subsystem or pathway that their identifiers have in BiGG, VMH, KEGG or MetaCyc, so a group may be only a fragment of its pathway.

- NADH + 2 H+ + (2E)-Dodecenoyl-[acp] -> NAD + Dodecanoyl-ACP in the cytosol_0. Dodecanoyl acyl carrier protein malonyl CoA C acyltransferasedecarboxylating oxoacyl and enoyl reducing (EC 1.3.1.9, 2.3.1.86), encoded by fig|266.10.peg.813 or fig|266.10.peg.3950.
- Dodecanoyl-ACP + Malonyl-acyl-carrierprotein- -> CO2 + 3-oxotetradecanoyl-acp + ACP in the cytosol_0. dodecanoyl acyl carrier protein malonyl acyl carrier protein C acyltransferase decarboxylating (EC 2.3.1.179, 2.3.1.180, 2.3.1.41), encoded by (fig|266.10.peg.1486 and fig|266.10.peg.3747) or fig|266.10.peg.3951 or fig|266.10.peg.1058.
- CoA + H+ + hexadecanoyl-acp <-> Palmitoyl-CoA + ACP in the cytosol_0. Acyl carrier protein acetyltransferase, encoded by fig|266.10.peg.1579.
- H+ + Malonyl-CoA + ACP <-> CoA + Malonyl-acyl-carrierprotein- in the cytosol_0. Malonyl CoA acyl carrier protein S malonyltransferase (EC 2.3.1.39, 2.3.1.85, 2.3.1.86), encoded by fig|266.10.peg.1579.
- Butyryl-ACP + Malonyl-acyl-carrierprotein- -> CO2 + 3-Oxohexanoyl-[acp] + ACP in the cytosol_0. butyryl acyl carrier protein malonyl acyl carrier protein C acyltransferase decarboxylating (EC 2.3.1.179, 2.3.1.180, 2.3.1.41), encoded by (fig|266.10.peg.3747 and fig|266.10.peg.1486) or fig|266.10.peg.3951 or fig|266.10.peg.1058.
- H2O + Octanoyl-ACP <-> H+ + octanoate + ACP in the cytosol_0. fatty-acyl-ACP hydrolase (EC 3.1.2.-, 3.1.2.14), encoded by fig|266.10.peg.2615.
- Acetyl-CoA + ACP <-> CoA + Acetyl-ACP in the cytosol_0. acetyl-CoA:[acyl-carrier-protein] S-acetyltransferase (EC 2.3.1.179, 2.3.1.180, 2.3.1.38), encoded by fig|266.10.peg.1486 and fig|266.10.peg.3747.
- Malonyl-acyl-carrierprotein- + Acetyl-ACP -> CO2 + Acetoacetyl-ACP + ACP in the cytosol_0. Acyl acyl carrier protein malonyl acyl carrier protein C acyltransferase decarboxylating (EC 2.3.1.179, 2.3.1.180, 2.3.1.41), encoded by (fig|266.10.peg.3747 and fig|266.10.peg.1486) or fig|266.10.peg.3951 or fig|266.10.peg.1058.
- H2O + Decanoyl-ACP <-> H+ + Decanoate + ACP in the cytosol_0. fatty-acyl-ACP hydrolase (EC 3.1.2.-, 3.1.2.14), encoded by fig|266.10.peg.2615.
- H+ + Hexanoyl-ACP + Malonyl-acyl-carrierprotein- -> CO2 + 3-oxooctanoyl-acp + ACP in the cytosol_0. hexanoyl acyl carrier protein malonyl acyl carrier protein C acyltransferase decarboxylating (EC 2.3.1.179, 2.3.1.180, 2.3.1.41), encoded by (fig|266.10.peg.3747 and fig|266.10.peg.1486) or fig|266.10.peg.3951 or fig|266.10.peg.1058.
- Decanoyl-ACP + Malonyl-acyl-carrierprotein- -> CO2 + 3-oxododecanoyl-acp + ACP in the cytosol_0. Decanoyl acyl carrier protein malonyl acyl carrier protein C acyltransferase decarboxylating (EC 2.3.1.179, 2.3.1.180, 2.3.1.41), encoded by (fig|266.10.peg.3747 and fig|266.10.peg.1486) or fig|266.10.peg.3951 or fig|266.10.peg.1058.
- Myristoyl-ACP + Malonyl-acyl-carrierprotein- -> CO2 + 3-oxohexadecanoyl-acp + ACP in the cytosol_0. Tetradecanoyl acyl carrier protein malonyl acyl carrier protein C acyltransferase decarboxylating (EC 2.3.1.179, 2.3.1.180, 2.3.1.41), encoded by (fig|266.10.peg.1486 and fig|266.10.peg.3747) or fig|266.10.peg.3951 or fig|266.10.peg.1058.
- Octanoyl-ACP + Malonyl-acyl-carrierprotein- -> CO2 + 3-oxodecanoyl-acp + ACP in the cytosol_0. Octanoyl acyl carrier protein malonyl acyl carrier protein C acyltransferase decarboxylating (EC 2.3.1.179, 2.3.1.180, 2.3.1.41), encoded by (fig|266.10.peg.3747 and fig|266.10.peg.1486) or fig|266.10.peg.3951 or fig|266.10.peg.1058.
- NADH + 2 H+ + (2E)-Decenoyl-[acp] -> NAD + Decanoyl-ACP in the cytosol_0. Decanoyl acyl carrier protein malonyl CoA C acyltransferasedecarboxylating oxoacyl and enoyl reducing (EC 1.3.1.9, 2.3.1.86), encoded by fig|266.10.peg.3950 or fig|266.10.peg.813.
- NADH + 2 H+ + But-2-enoyl-[acyl-carrier protein] -> NAD + Butyryl-ACP in the cytosol_0. Butyryl acyl carrier protein malonyl CoA C acyltransferasedecarboxylating oxoacyl and enoyl reducing (EC 1.3.1.9, 2.3.1.86), encoded by fig|266.10.peg.3950 or fig|266.10.peg.813.
- NADH + H+ + (2E)-Octadecenoyl-[acp] <-> NAD + Stearoyl-[acyl-carrier protein] in the cytosol_0. rxn07579 (EC 1.3.1.-, 1.3.1.9), encoded by fig|266.10.peg.3950 or fig|266.10.peg.813.
- NADH + H+ + (2E)-Octenoyl-[acp] -> NAD + Octanoyl-ACP in the cytosol_0. Octanoyl acyl carrier protein malonyl CoA C acyltransferasedecarboxylating oxoacyl and enoyl reducing (EC 1.3.1.9, 2.3.1.86), encoded by fig|266.10.peg.3950 or fig|266.10.peg.813.
- ATP + CoA + Palmitate -> PPi + AMP + H+ + Palmitoyl-CoA in the cytosol_0. Palmitate:CoA ligase (AMP-forming) (EC 6.2.1.3), encoded by fig|266.10.peg.3240 or fig|266.10.peg.4628 or fig|266.10.peg.3144 or fig|266.10.peg.4075 or fig|266.10.peg.4579 or fig|266.10.peg.4012 or fig|266.10.peg.4696 or fig|266.10.peg.2644 or fig|266.10.peg.2720.
- NADH + H+ + (2E)-Hexadecenoyl-[acp] -> NAD + hexadecanoyl-acp in the cytosol_0. Hexadecanoyl acyl carrier protein malonyl CoA C acyltransferasedecarboxylating oxoacyl and enoyl reducing (EC 1.3.1.9, 2.3.1.86), encoded by fig|266.10.peg.813 or fig|266.10.peg.3950.
- NAD + Myristoyl-ACP <-> NADH + 2 H+ + (2E)-Tetradecenoyl-[acp] in the cytosol_0. Tetradecanoyl acyl carrier protein malonyl CoA C acyltransferasedecarboxylating oxoacyl and enoyl reducing (EC 1.3.1.9, 2.3.1.86), encoded by fig|266.10.peg.813 or fig|266.10.peg.3950.
- (2E)-Tetradecenoyl-[acp] + H2O -> HMA in the cytosol_0. (3R)-3-Hydroxypalmitoyl-[acyl-carrier-protein] hydro-lyase (EC 2.3.1.85, 2.3.1.86, 4.2.1.59), encoded by unknown gene.
- NADH + H+ + (2E)-Hexenoyl-[acp] -> NAD + Hexanoyl-ACP in the cytosol_0. Hexanoyl acyl carrier protein malonyl CoA C acyltransferasedecarboxylating oxoacyl and enoyl reducing (EC 1.3.1.9, 2.3.1.86), encoded by fig|266.10.peg.3950 or fig|266.10.peg.813.

Subsystem: Fatty acid biosynthesis